AGORA2 Escherichia coli E24377A: ROS detoxification
Organism: Escherichia coli E24377A
3 reactions and 9 genes.

- 2 proton + 2 superoxide → Hydrogen peroxide + O2 in the cytosol. Superoxide Dismutase (EC 1.15.1.1), encoded by ECE24377A_RS23665 or (ECE24377A_RS10895 or WP_000007283.1) or ECE24377A_RS10845 or WP_001297064.1 or WP_001296937.1.
- Hydrogen peroxide + Reduced thioredoxin → 2 Water + Oxidized thioredoxin in the cytosol. hydrogen peroxide reductase (thioredoxin) (EC 1.11.1.7), encoded by ECE24377A_RS22960.
- 2 Hydrogen peroxide → 2 Water + O2 in the cytosol. Hydrogen-Peroxide:Hydrogen-Peroxide Oxidoreductase Ec:1.11.1.6, encoded by (ECE24377A_RS11305 or ECE24377A_RS23875) or (ECE24377A_RS11305 or ECE24377A_RS23875).